# Cardiolipin Biosynthesis CL(i-14:0/i-13:0/i-18:0/i-21:0) (SMP0062200, PW063152)

Organism: Homo sapiens
Category: Disease

## Description
Cardiolipin (CL) is an important component of the inner mitochondrial membrane where it constitutes about 20% of the total lipid composition. It is essential for the optimal function of numerous enzymes that are involved in mitochondrial energy metabolism. (Wikipedia) Cardiolipin biosynthesis occurs mainly in the mitochondria, but there also exists an alternative synthesis route for CDP-diacylglycerol that takes place in the endoplasmic reticulum. This second route may supplement this pathway. All membrane-localized enzymes are coloured dark green in the image. First, dihydroxyacetone phosphate (or glycerone phosphate) from glycolysis is used by the cytosolic enzyme glycerol-3-phosphate dehydrogenase [NAD(+)] to synthesize sn-glycerol 3-phosphate. Second, the mitochondrial outer membrane enzyme glycerol-3-phosphate acyltransferase esterifies an acyl-group to the sn-1 position of sn-glycerol 3-phosphate to form 1-acyl-sn-glycerol 3-phosphate (lysophosphatidic acid or LPA). Third, the enzyme 1-acyl-sn-glycerol-3-phosphate acyltransferase converts LPA into phosphatidic acid (PA or 1,2-diacyl-sn-glycerol 3-phosphate) by esterifying an acyl-group to the sn-2 position of the glycerol backbone. PA is then transferred to the inner mitochondrial membrane to continue cardiolipin synthesis. Fourth, magnesium-dependent phosphatidate cytidylyltransferase catalyzes the conversion of PA into CDP-diacylglycerol. Fifth, CDP-diacylglycerol--glycerol-3-phosphate 3-phosphatidyltransferase synthesizes phosphatidylglycerophosphate (PGP). Sixth, phosphatidylglycerophosphatase and protein-tyrosine phosphatase dephosphorylates PGP to form phosphatidylglycerol (PG). Last, cardiolipin synthase catalyzes the synthesis of cardiolipin by transferring a phosphatidyl group from a second CDP-diacylglycerol to PG. It requires a divalent metal cation cofactor. Newly synthesized cardiolipins undergo remodeling, a process carried out by the enzyme tafazzin. A mutated tafazzin gene disrupts this post-synthetic remodeling and causes Barth syndrome (BTHS), an X-linked human disease (PMID: 16973164). BTHS patients seem to lack acyl specificity and consequently, many potential cardiolipin species can exist (PMID: 16226238).

## Reactions and transport
1. NADH + Dihydroxyacetone phosphate + Hydrogen Ion => NAD + Glycerol 3-phosphate; enzyme: Glycerol-3-phosphate dehydrogenase [NAD(+)], cytoplasmic (GPD1)
2. Isotetradecanoyl-CoA + Glycerol 3-phosphate => Coenzyme A + LPA(i-14:0/0:0); enzyme: Glycerol-3-phosphate acyltransferase 1, mitochondrial (GPAM)
3. LPA(i-14:0/0:0) + Isotridecanoyl-CoA => PA(i-14:0/i-13:0) + Coenzyme A; enzyme: 1-acyl-sn-glycerol-3-phosphate acyltransferase epsilon (AGPAT5)
4. PA(i-14:0/i-13:0) + Cytidine triphosphate => CDP-DG(i-14:0/i-13:0) + Pyrophosphate; enzyme: Phosphatidate cytidylyltransferase 2 (CDS2); EC 2.7.7.41
5. CDP-DG(i-14:0/i-13:0) + Glycerol 3-phosphate => Cytidine monophosphate + PGP(i-14:0/i-13:0); enzyme: CDP-diacylglycerol--glycerol-3-phosphate 3-phosphatidyltransferase, mitochondrial (PGS1); EC 2.7.8.5
6. Water + PGP(i-14:0/i-13:0) => PG(i-14:0/i-13:0) + Phosphate; enzyme: Phosphatidylglycerophosphatase and protein-tyrosine phosphatase 1 (PTPMT1)
7. CDP-DG(i-18:0/i-21:0) + PG(i-14:0/i-13:0) => Cytidine monophosphate + CL(i-14:0/i-13:0/i-18:0/i-21:0); enzyme: Cardiolipin synthase (CRLS1)

## Linked pathways
Glycolysis via Dihydroxyacetone phosphate

## Proteins
Phosphatidate cytidylyltransferase 2 (CDS2, O95674); Cardiolipin synthase (CRLS1, Q9UJA2); CDP-diacylglycerol--glycerol-3-phosphate 3-phosphatidyltransferase, mitochondrial (PGS1, Q32NB8); Glycerol-3-phosphate acyltransferase 1, mitochondrial (GPAM, Q9HCL2); Glycerol-3-phosphate dehydrogenase [NAD(+)], cytoplasmic (GPD1, P21695); Phosphatidylglycerophosphatase and protein-tyrosine phosphatase 1 (PTPMT1, Q8WUK0); 1-acyl-sn-glycerol-3-phosphate acyltransferase epsilon (AGPAT5, Q9NUQ2)

## Metabolites
CDP-DG(i-14:0/i-13:0); CDP-DG(i-18:0/i-21:0); CL(i-14:0/i-13:0/i-18:0/i-21:0); Coenzyme A; Cytidine monophosphate; Cytidine triphosphate; Dihydroxyacetone phosphate; Glycerol 3-phosphate; Hydrogen Ion; Isotetradecanoyl-CoA; Isotridecanoyl-CoA; LPA(i-14:0/0:0); NAD; NADH; PA(i-14:0/i-13:0); PG(i-14:0/i-13:0); PGP(i-14:0/i-13:0); Phosphate; Pyrophosphate; Water

## References
PMID 16678169, PMID 21173190, PMID 22409430, PMID 18238778, PMID 16460752, PMID 24549054, PMID 7772607, PMID 14702039, PMID 17974005